One subsystem of Pseudomonas_fluorescens_PfO-1_SEED_model (yw595/SEED), a genome-scale metabolic model of Pseudomonas fluorescens: 3 reactions and 6 genes.

- FAD + GLCN <=> 2-Dehydro-D-gluconate + FADH2 in the cytosol. D-Gluconate:(acceptor) 2-oxidoreductase (EC 1.1.99.3), encoded by peg.71 and peg.72 and peg.73.
- NADP + GLCN <=> NADPH + H+ + 2-Dehydro-D-gluconate in the cytosol. D-gluconate:NADP+ oxidoreductase (EC 1.1.1.215), encoded by (peg.3722) or (peg.993).
- ATP + GLCN <=> ADP + 6-Phospho-D-gluconate in the cytosol. ATP:D-Gluconate 6-phosphotransferase (EC 2.7.1.12), encoded by peg.5032.

Genes: peg.71, peg.72, peg.73, peg.3722, peg.993, peg.5032

Subsystem: D-gluconate and ketogluconates metabolism